Inositol phosphate metabolism in Staphylococcus aureus (strain TCH60)
Subsystem of Path2Models BMID000000142816, a genome-scale metabolic model of Staphylococcus aureus (strain TCH60). It holds 5 reactions and 4 genes.
The model assigns no subsystems; reactions are grouped by the KEGG pathway of their KEGG reaction, so a group may be only a fragment of its pathway. Arrows are two-way because the pipeline did not curate directions.

1. D-glyceraldehyde-3-phosphate aldose-ketose-isomerase, EC 5.3.1.1
   glycerone phosphate <=> D-glyceraldehyde 3-phosphate  (intracellular)
   Genes: HMPREF0772_12404
   KEGG R01015

2. 1D-myo-Inositol 3-phosphate phosphohydrolase, EC 3.1.3.25
   H2O + 1D-myo-inositol 3-phosphate(2-) <=> myo-inositol + phosphate  (intracellular)
   Genes: HMPREF0772_12125
   KEGG R01187

3. 1D-myo-Inositol 4-phosphate phosphohydrolase, EC 3.1.3.25
   H2O + 1D-myo-inositol 4-phosphate(2-) <=> myo-inositol + phosphate  (intracellular)
   Genes: HMPREF0772_12125
   KEGG R01186

4. 1D-myo-Inositol 1-phosphate phosphohydrolase, EC 3.1.3.25
   H2O + 1D-myo-inositol 1-phosphate(2-) <=> myo-inositol + phosphate  (intracellular)
   Genes: HMPREF0772_12125
   KEGG R01185

5. 1-Phosphatidyl-D-myo-inositol inositolphosphohydrolase, EC 3.1.4.3, 4.6.1.13
   H2O + a 1-phosphatidyl-1D-myo-inositol <=> 1,2-diacyl-sn-glycerol + 1D-myo-inositol 1-phosphate(2-)  (intracellular)
   Genes: HMPREF0772_11179 or HMPREF0772_10395
   KEGG R03332